Pathway: Oxidative phosphorylation - Enterobacter kobei DSM 13645
KEGG pathway ekb00190
Organism: Enterobacter kobei DSM 13645 (Prokaryotes > Bacteria > Enterobacteria > Enterobacter)
Genes are placed on KEGG's reference pathway by orthology. The organism may not use every step.
Only part of this genome's gene assignments is listed here.
Class: Metabolism > Energy metabolism

Reactions:
* Succinate + Quinone => Fumarate + Hydroquinone. Quinone + Succinate <=> Hydroquinone + Fumarate (R02164, EC 1.3.5.1). Catalysed by succinate dehydrogenase flavoprotein subunit: BFV64_06265; succinate dehydrogenase iron-sulfur subunit: BFV64_06270; succinate dehydrogenase cytochrome b subunit: sdhC (BFV64_06255); succinate dehydrogenase membrane anchor subunit: BFV64_06260; succinate dehydrogenase flavoprotein subunit: BFV64_01655; succinate dehydrogenase iron-sulfur subunit: BFV64_01650; succinate dehydrogenase subunit C: BFV64_01645; succinate dehydrogenase subunit D: BFV64_01640.
* Ubiquinone + NADH + H+ => Ubiquinol + NAD+. Ubiquinone + NADH + H+ + 4 H+ <=> Ubiquinol + NAD+ + 4 H+ (R11945, EC 7.1.1.2). Catalysed by NADH-quinone oxidoreductase subunit A: BFV64_15690; NADH-quinone oxidoreductase subunit B: BFV64_15685; NADH-quinone oxidoreductase subunit E: BFV64_15675; NADH-quinone oxidoreductase subunit F: BFV64_15670; NADH-quinone oxidoreductase subunit G: BFV64_15665; NADH-quinone oxidoreductase subunit H: BFV64_15660; NADH-quinone oxidoreductase subunit I: BFV64_15655; NADH-quinone oxidoreductase subunit J: BFV64_15650; NADH-quinone oxidoreductase subunit K: BFV64_15645; NADH-quinone oxidoreductase subunit L: BFV64_15640; NADH-quinone oxidoreductase subunit M: BFV64_15635; NADH-quinone oxidoreductase subunit N: BFV64_15630; NADH-quinone oxidoreductase subunit C/D: BFV64_15680.

Other genes on the map:
* BFV64_06320: cyd operon protein YbgT [K00424; EC 7.1.1.7]
* BFV64_06310: cytochrome d terminal oxidase subunit 1 [K00425; EC 7.1.1.7]
* BFV64_11170: cytochrome D ubiquinol oxidase subunit I [K00425; EC 7.1.1.7]
* BFV64_12070: cytochrome D ubiquinol oxidase subunit I [K00425; EC 7.1.1.7]
* BFV64_06315: cytochrome d ubiquinol oxidase subunit II [K00426; EC 7.1.1.7]
* BFV64_11165: cytochrome d ubiquinol oxidase subunit II [K00426; EC 7.1.1.7]
* BFV64_12075: cytochrome d ubiquinol oxidase subunit II [K00426; EC 7.1.1.7]
* BFV64_16410: RNA degradosome polyphosphate kinase [K00937; EC 2.7.4.1]
* BFV64_02025: inorganic pyrophosphatase [K01507; EC 3.6.1.1]
* BFV64_23465: F0F1 ATP synthase subunit A [K02108]
* BFV64_23485: F0F1 ATP synthase subunit alpha [K02111; EC 7.1.2.2, 7.2.2.1]
* BFV64_23495: F0F1 ATP synthase subunit beta [K02112; EC 7.1.2.2, 7.2.2.1]
* atpC (BFV64_23500): F-type H+-transporting ATPase subunit epsilon [K02114]
* BFV64_04900: protoheme IX farnesyltransferase [K02257; EC 2.5.1.141]
* BFV64_04920: cytochrome o ubiquinol oxidase subunit II [K02297; EC 7.1.1.3]
* BFV64_04915: cytochrome o ubiquinol oxidase subunit I [K02298; EC 7.1.1.3]
* BFV64_04910: cytochrome o ubiquinol oxidase subunit III [K02299]
* BFV64_08635: NADH dehydrogenase [K03885; EC 1.6.5.9]
* BFV64_11770: polyphosphate kinase 2 [K22468; EC 2.7.4.34]

Modules complete in this genome:
* Fumarate reductase, prokaryotes (M00150)
* Cytochrome bd ubiquinol oxidase (M00153)
* NADH:quinone oxidoreductase, prokaryotes (M00144)
* Succinate dehydrogenase, prokaryotes (M00149)
* F-type ATPase, prokaryotes and chloroplasts (M00157)
